One subsystem of 1014.5 (emmamglass/ProbioticsAndWomensHealth), a genome-scale metabolic model of Weeksella virosa: 10 reactions and 12 genes.
The model file names no subsystems; reactions are grouped by the subsystem or pathway that their identifiers have in BiGG, VMH, KEGG or MetaCyc, so a group may be only a fragment of its pathway.
The model names genes by KEGG entries, such as clj:CLJU_c29430. These are probably homologs, not this organism's own genes.

1. 2-Aminoadipic Aminotransferase, EC 2.6.1.39
   2-Oxoglutarate + L-2-Aminoadipate ⇌ L-Glutamate + 2-Oxoadipate  (cytosol)
   Genes: clj:CLJU_c29430

2. N-Succinyl-L-2,6-Diaminoheptanedioate:2-Oxoglutarate Amino-Transferase, EC 2.6.1.17
   N-Succinyl-L-2,6-diaminopimelate + 2-Oxoglutarate ⇌ N-Succinyl-L-2-amino-6-oxopimelate + L-Glutamate  (cytosol)
   Genes: wvi:Weevi_0301 or wvi:Weevi_2085

3. Succinyl-Coa:2,3,4,5-Tetrahydropyridine-2,6-Dicarboxylate N-Succinyltransferase, EC 2.3.1.117
   H2O + Succinyl-CoA + tetrahydrodipicolinate ⇌ N-Succinyl-L-2-amino-6-oxopimelate + CoA  (cytosol)
   Genes: wvi:Weevi_1918

4. N-Succinyl-LL-2,6-diaminoheptanedioate amidohydrolase, EC 3.5.1.18
   N-Succinyl-L-2,6-diaminopimelate + H2O ⇌ Succinate + LL-2,6-Diaminopimelate  (cytosol)
   Genes: sez:Sez_1678

5. DAPE, EC 5.1.1.7
   LL-2,6-Diaminopimelate ⇌ meso-2,6-Diaminopimelate  (cytosol)
   Genes: wvi:Weevi_0713

6. Udp-N-Acetylmuramoyl-L-Alanyl-D-Glutamate:(L)-Meso-2,6-Diaminoheptanedioate Gamma-Ligase (Adp-Forming), EC 6.3.2.13
   UDP-N-acetylmuramoyl-L-alanyl-D-glutamate + ATP + meso-2,6-Diaminopimelate → UDP-N-acetylmuramoyl-L-alanyl-D-gamma-glutamyl-meso-2-6-diaminopimelate + ADP + Phosphate + H+  (cytosol)
   Genes: wvi:Weevi_0688

7. UDP-N-acetylmuramoyl-L-alanyl-D-glutamyl-meso-2,6-diaminopimeloyl-D-alanyl-D-alanine synthetase, EC 6.3.2.10, 6.3.2.15
   UDP-N-acetylmuramoyl-L-alanyl-D-gamma-glutamyl-meso-2-6-diaminopimelate + ATP + Ala-Ala ⇌ UDP-N-acetylmuramoyl-L-alanyl-D-glutamyl-6-carboxy-L-lysyl-D-alanyl- D-alanine + ADP + Phosphate + H+  (cytosol)
   Genes: net:Neut_0908 or wvi:Weevi_0212 or hmo:HM1_1592

8. (S)-2,3,4,5-tetrahydropyridine-2,6-dicarboxylate:NAD(P)+ oxidoreductase, EC 1.3.1.26
   tetrahydrodipicolinate + NAD ⇌ Dihydrodipicolinate + NADH + H+  (cytosol)
   Genes: wvi:Weevi_2095

9. (S)-2,3,4,5-tetrahydropyridine-2,6-dicarboxylate:NAD(P)+ oxidoreductase, EC 1.3.1.26
   NADP + tetrahydrodipicolinate ⇌ NADPH + H+ + Dihydrodipicolinate  (cytosol)
   Genes: wvi:Weevi_2095

10. LysW:L-2-aminoadipate ligase (ADP-forming), EC 6.3.2.-, 6.3.2.43
   C-terminal L-glutamo group(2-) + ATP + L-2-Aminoadipate ⇌ C-terminal-L-glutamyl-gamma-L-alpha-aminoadipate(3-) + ADP + Phosphate + H+  (cytosol)
   Genes: sia:M1425_1980

Subsystem: Lysine biosynthesis